Genome-scale model of Yarrowia lipolytica W29 (yhong075-sketch/iyali26_gem): Lysine biosynthesis
Organism: Yarrowia lipolytica
9 reactions and 12 genes.

1. 2-aminoadipate transaminase (R15), EC 2.6.1.39, 2.6.1.57
   2-oxoadipic acid + L-glutamate + 2 H+_p+1 <=> 2-oxoglutarate + L-2-aminoadipate  (cytoplasm)
   Genes: COBRAProtein18 or YALI1_E24922g or YALI1_E34072g

2. saccharopine dehydrogenase (NAD, L-lysine forming) (R718), EC 1.5.1.7
   H2O + NAD + L-saccharopine + H+_p+1 <=> 2-oxoglutarate + NADH + L-lysine  (cytoplasm)
   Genes: COBRAProtein615

3. L-aminoadipate-semialdehyde dehydrogenase (NADPH) (R505), EC 1.2.1.31
   H+_p+1 + NADPH + L-2-aminoadipate <=> H2O + NADP(+)_C21H28N7O17P3 + L-allysine  (cytoplasm)
   Genes: COBRAProtein463 and COBRAProtein464

4. saccharopine dehydrogenase (NADP, L-glutamate forming) (R719), EC 1.5.1.10
   H+_p+1 + NADPH + L-glutamate + L-allysine <=> H2O + NADP(+)_C21H28N7O17P3 + L-saccharopine  (cytoplasm)
   Genes: YALI1_D29481g

5. homocitrate synthase (R396), EC 2.3.3.14
   acetyl-CoA + 2-oxoglutarate + H2O => CoA + homocitrate  (nucleus)
   Genes: COBRAProtein421

6. homocitrate synthase (R1170), EC 2.3.3.14
   H2O + acetyl-CoA + 2-oxoglutarate => CoA + homocitrate  (mitochondria)
   Genes: COBRAProtein421

7. 2-methylcitrate dehydratase (R24), EC 4.2.1.114, 4.2.1.36
   homocitrate <=> H2O + but-1-ene-1,2,4-tricarboxylic acid + 3 H+_p+1  (mitochondria)
   Genes: YALI1_D11984g or YALI1_E17935g

8. homoacontinate hydratase (R395), EC 4.2.1.36
   H2O + but-1-ene-1,2,4-tricarboxylic acid + 3 H+_p+1 <=> homoisocitrate  (mitochondria)
   Genes: COBRAProtein33

9. homoisocitrate dehydrogenase (R398), EC 1.1.1.87
   NAD + homoisocitrate => 2 H+_p+1 + NADH + CO2 + 2-oxoadipic acid  (mitochondria)
   Genes: YALI1_D13238g